KBase model GCF_000020145.1: Lysine biosynthesis
Organism: Elusimicrobium minutum Pei191
10 reactions and 7 genes.
The model file names no subsystems; reactions are grouped by the subsystem or pathway that their identifiers have in BiGG, VMH, KEGG or MetaCyc, so a group may be only a fragment of its pathway.

- H2O + Acetyl-CoA + 2-Oxoglutarate → CoA + H+ + Homocitrate in the cytosol. acetyl-CoA:2-oxoglutarate C-acetyltransferase (thioester-hydrolysing, carboxymethyl forming) (EC 2.3.3.14, 4.1.3.21), encoded by EMIN_RS02060.
- H2O + N-Succinyl-L-2,6-diaminopimelate ⇌ Succinate + LL-2,6-Diaminopimelate in the cytosol. N-Succinyl-LL-2,6-diaminoheptanedioate amidohydrolase (EC 3.5.1.18), encoded by EMIN_RS01185.
- LL-2,6-Diaminopimelate ⇌ meso-2,6-Diaminopimelate in the cytosol. LL-2,6-Diaminoheptanedioate 2-epimerase (EC 5.1.1.7), encoded by EMIN_RS05190.
- ATP + meso-2,6-Diaminopimelate + UDP-N-acetylmuramoyl-L-alanyl-D-glutamate → ADP + Phosphate + H+ + UDP-N-acetylmuramoyl-L-alanyl-D-gamma-glutamyl-meso-2-6-diaminopimelate in the cytosol. UDP-N-acetylmuramoyl-L-alanyl-D-glutamate:(L)-meso-2,6-diaminoheptanedioate gamma-ligase (ADP-forming) (EC 6.3.2.13), encoded by EMIN_RS07715.
- ATP + Ala-Ala + UDP-N-acetylmuramoyl-L-alanyl-D-gamma-glutamyl-meso-2-6-diaminopimelate → ADP + Phosphate + H+ + UDP-N-acetylmuramoyl-L-alanyl-D-glutamyl-6-carboxy-L-lysyl-D-alanyl- D-alanine in the cytosol. UDP-N-acetylmuramoyl-L-alanyl-D-glutamyl-meso-2,6-diaminoheptanedioate:D-alanyl-D-alanine ligase(ADP-forming) (EC 6.3.2.10, 6.3.2.15), no gene assigned.
- H2O + NADP + meso-2,6-Diaminopimelate ⇌ NADPH + NH3 + H+ + L-2-Amino-6-oxopimelate in the cytosol. meso-2,6-diaminoheptanedioate:NADP+ oxidoreductase (deaminating) (EC 1.4.1.16), encoded by EMIN_RS05360.
- L-2-Amino-6-oxopimelate ⇌ H2O + H+ + tetrahydrodipicolinate in the cytosol. rxn03012 (EC 3.5.99.-), no gene assigned.
- H+ + meso-2,6-Diaminopimelate → CO2 + L-Lysine in the cytosol. meso-2,6-diaminoheptanedioate carboxy-lyase (L-lysine-forming) (EC 4.1.1.20), encoded by EMIN_RS03570.
- 2-Oxoglutarate + LL-2,6-Diaminopimelate → H2O + L-Glutamate + H+ + tetrahydrodipicolinate in the cytosol. LL-2,6-diaminoheptanedioate:2-oxoglutarate aminotransferase (EC 2.6.1.83), encoded by EMIN_RS05185.
- NADPH + H+ + Dihydrodipicolinate → NADP + tetrahydrodipicolinate in the cytosol. 2,3,4,5-Tetrahydrodipicolinate:NADP+ oxidoreductase (EC 1.3.1.26), no gene assigned.